AGORA2 Salmonella enterica subsp enterica serovar Typhimurium str D23580: Pyrimidine synthesis
Organism: Salmonella enterica subsp enterica serovar Typhimurium str D23580
23 reactions and 22 genes.

reaction | equation | compartment | EC | gene rule | PMID
CBPS: Carbamoyl-Phosphate Synthase (Glutamine-Hydrolysing) | 2 ATP + L-glutamine + H2O + Bicarbonate → 2 ADP + Carbamoyl phosphate + L-glutamate + 2 H+ + phosphate | cytosol | 6.3.5.5 | 568708.3.69_4.peg or 568708.3.70_1.peg | -
ASPCT: aspartate carbamoyltransferase | L-aspartate + Carbamoyl phosphate → N-Carbamoyl-L-aspartate + H+ + phosphate | cytosol | 2.1.3.2 | 568708.3.4710_5.peg | -
DHORTS: Dihydroorotase | (S)-dihydroorotate + H2O ⇌ N-Carbamoyl-L-aspartate + H+ | cytosol | 3.5.2.3 | 568708.3.1219_6.peg | -
CTPS2: CTP Synthase (Glutamine) | ATP + L-glutamine + H2O + UTP → ADP + CTP + L-glutamate + 2 H+ + phosphate | cytosol | 6.3.4.2 | 568708.3.3103_19.peg | -
DHORD2: dihydoorotic acid dehydrogenase (quinone8) | (S)-dihydroorotate + Ubiquinone-8 → Orotate + Ubiquinol-8 | cytosol | 1.3.5.2 | 568708.3.1113_12.peg | -
OROTPT: Orotidine-5-phosphate pyrophosphate phosphoribosyltransferase | Orotate + 5-Phospho-alpha-D-ribose 1-diphosphate → Orotidine 5-phosphate + Diphosphate | cytosol | 2.4.2.10 | 568708.3.3964_13.peg | -
OMPDC: Orotidine-5-Phosphate Decarboxylase | H+ + Orotidine 5-phosphate → CO2 + UMP | cytosol | 4.1.1.23 | 568708.3.1787_14.peg | -
DHORD5: dihydroorotic acid (menaquinone-8) | (S)-dihydroorotate + Menaquinone 8 → Menaquinol 8 + Orotate | cytosol | 1.3.5.2 | 568708.3.1113_12.peg | -
URIK1: Uridine Kinase (ATP:Uridine) | ATP + Uridine → ADP + H+ + UMP | cytosol | 2.7.1.213, 2.7.1.48 | STMMW_RS11100 or WP_000132082.1 or (STMMW_RS15225 or WP_000806780.1) | -
URIK10: cytidine kinase (dCTP:Cytidine) | Cytidine + dCTP → CMP + dCDP + H+ | cytosol | 2.7.1.48 | STMMW_RS11100 or (WP_000806780.1 or STMMW_RS15225) | -
URIK11: cytidine kinase (dUTP:Cytidine) | Cytidine + dUTP → CMP + dUDP + H+ | cytosol | 2.7.1.48 | STMMW_RS11100 or (WP_000806780.1 or STMMW_RS15225) | -
URIK12: cytidine kinase (dATP:Cytidine) | Cytidine + dATP → CMP + dADP + H+ | cytosol | 2.7.1.48 | STMMW_RS11100 or (WP_000806780.1 or STMMW_RS15225) | -
URIK13: cytidine kinase (dGTP:Cytidine) | Cytidine + dGTP → CMP + dGDP + H+ | cytosol | 2.7.1.48 | STMMW_RS11100 or (WP_000806780.1 or STMMW_RS15225) | -
URIK14: cytidine kinase (dTTP:Cytidine) | Cytidine + dTTP → CMP + dTDP + H+ | cytosol | 2.7.1.48 | STMMW_RS11100 or (STMMW_RS15225 or WP_000806780.1) | -
URIK2: uridine kinase (GTP:Uridine) | GTP + Uridine → GDP + H+ + UMP | cytosol | 2.7.1.48 | STMMW_RS11100 or WP_000132082.1 or (WP_000806780.1 or STMMW_RS15225) | -
URIK3: uridine kinase (ITP:Uridine) | ITP(3-) + Uridine → H+ + IDP(3-) + UMP | cytosol | 2.7.1.48 | STMMW_RS11100 or WP_000132082.1 or (STMMW_RS15225 or WP_000806780.1) | -
URIK4: uridine kinase (UTP:Uridine) | Uridine + UTP → H+ + UDP + UMP | cytosol | 2.7.1.48 | STMMW_RS11100 or (STMMW_RS15225 or WP_000806780.1) | -
URIK5: uridine kinase (dCTP:Uridine) | dCTP + Uridine → dCDP + H+ + UMP | cytosol | 2.7.1.48 | STMMW_RS11100 or (STMMW_RS15225 or WP_000806780.1) | -
URIK6: uridine kinase (dUTP:Uridine) | dUTP + Uridine → dUDP + H+ + UMP | cytosol | 2.7.1.48 | STMMW_RS11100 or (STMMW_RS15225 or WP_000806780.1) | -
URIK7: uridine kinase (dATP:Uridine) | dATP + Uridine → dADP + H+ + UMP | cytosol | 2.7.1.48 | STMMW_RS11100 or (WP_000806780.1 or STMMW_RS15225) | -
URIK8: uridine kinase (dGTP:Uridine) | dGTP + Uridine → dGDP + H+ + UMP | cytosol | 2.7.1.48 | STMMW_RS11100 or (WP_000806780.1 or STMMW_RS15225) | -
URIK9: uridine kinase (dTTP:Uridine) | dTTP + Uridine → dTDP + H+ + UMP | cytosol | 2.7.1.48 | STMMW_RS11100 or (WP_000806780.1 or STMMW_RS15225) | -
YUMPS: yUMP synthetase | alpha-D-Ribose 5-phosphate + uracil ⇌ H2O + Pseudouridine 5-phosphate | cytosol | 4.2.1.70 | (STMMW_RS12345 and STMMW_RS16990) or (STMMW_RS06400 and (WP_000079130.1 or STMMW_RS13865) and STMMW_RS00485 and STMMW_RS08850 and STMMW_RS11605 and (WP_000846319.1 or STMMW_RS06140)) | -